One subsystem of The Consensus Genome-Scale Metabolic Model of Yeast (hongzhonglu/digital_cell_course), a genome-scale metabolic model of Saccharomyces cerevisiae S288C: 25 reactions and 42 genes.

reaction | equation | compartment | EC | gene rule | PMID
mitochondrial alcohol dehydrogenase | acetaldehyde + H+ + NADH => ethanol + NAD | mitochondrion | 1.1.1.1 | ADH4 [YGL256W] or ADH3 [YMR083W] | 12499363
aldehyde dehydrogenase (acetylaldehyde, NAD) | acetaldehyde + H2O + NAD => acetate + 2 H+ + NADH | mitochondrion | 1.2.1.5 | ALD4 [YOR374W] | 15256563
D-fructose 1-phosphate D-glyceraldehyde-3-phosphate-lyase | D-fructose 1-phosphate <=> D-glyceraldehyde + dihydroxyacetone phosphate | cytoplasm | 4.1.2.13 | FBA1 [YKL060C] | -
fructose-bisphosphate aldolase | D-fructose 1,6-bisphosphate <=> dihydroxyacetone phosphate + glyceraldehyde 3-phosphate | cytoplasm | 4.1.2.13 | FBA1 [YKL060C] | 8435847
sedoheptulose 1,7-bisphosphate D-glyceraldehyde-3-phosphate-lyase | sedoheptulose 1,7-bisphosphate <=> D-erythrose 4-phosphate + dihydroxyacetone phosphate | cytoplasm | 4.1.2.13 | FBA1 [YKL060C] | -
triose-phosphate isomerase | dihydroxyacetone phosphate <=> glyceraldehyde 3-phosphate | cytoplasm | 5.3.1.1 | TPI1 [YDR050C] | 6759603
glyceraldehyde-3-phosphate dehydrogenase | glyceraldehyde 3-phosphate + NAD + phosphate <=> 1,3-bisphospho-D-glycerate + H+ + NADH | cytoplasm | 1.2.1.12 | TDH3 [YGR192C] or TDH1 [YJL052W] or TDH2 [YJR009C] | 3905788
diphosphoglyceromutase | 1,3-bisphospho-D-glycerate <=> 2,3-bisphospho-D-glyceric acid + H+ | cytoplasm | 5.4.2.11 | GPM1 [YKL152C] | 6313356
phosphoglycerate kinase | 1,3-bisphospho-D-glycerate + ADP <=> 3-phosphonato-D-glycerate(3-) + ATP | cytoplasm | 2.7.2.3 | PGK1 [YCR012W] | 6347186
phosphoglycerate mutase | 3-phosphonato-D-glycerate(3-) <=> 2-phospho-D-glyceric acid | cytoplasm | 5.4.2.11 | YOR283W or GPM1 [YKL152C] | 3033435
enolase | 2-phospho-D-glyceric acid <=> H2O + phosphoenolpyruvate | cytoplasm | 4.2.1.11 | ERR2 [YPL281C] or ENO1 [YGR254W] or ENO2 [YHR174W] or ERR3 [YMR323W] or ERR1 [YOR393W] | 7520111
pyruvate kinase | ADP + H+ + phosphoenolpyruvate => ATP + pyruvate | cytoplasm | 2.7.1.40 | CDC19 [YAL038W] or PYK2 [YOR347C] | 6185493
pyruvate decarboxylase | H+ + pyruvate => acetaldehyde + CO2 | cytoplasm | 4.1.1.-, 4.1.1.1, 4.1.1.43, 4.1.1.74 | PDC6 [YGR087C] or PDC1 [YLR044C] or PDC5 [YLR134W] | -
aldehyde dehydrogenase (acetaldehyde, NADP) | acetaldehyde + H2O + NADP(+) => acetate + 2 H+ + NADPH | cytoplasm | 1.2.1.4 | ALD6 [YPL061W] | 15256563
pyruvate decarboxylase (acetoin-forming) | acetaldehyde + H+ + pyruvate => (R)-acetoin + CO2 | cytoplasm | 4.1.1.-, 4.1.1.1, 4.1.1.43, 4.1.1.74 | PDC6 [YGR087C] or PDC1 [YLR044C] or PDC5 [YLR134W] | 12902239
alcohol dehydrogenase, (acetaldehyde to ethanol) | acetaldehyde + H+ + NADH => ethanol + NAD | cytoplasm | 1.1.1.1 | ADH5 [YBR145W] or ADH1 [YOL086C] | 12499363
acetaldehyde dehydrogenase | acetaldehyde + H2O + NAD => acetate + 2 H+ + NADH | cytoplasm | 1.2.1.3 | HFD1 [YMR110C] or ALD2 [YMR170C] or ALD5 [YER073W] or ALD4 [YOR374W] | -
hexokinase (D-fructose:ATP) | ATP + D-fructose => ADP + D-fructose 6-phosphate + H+ | cytoplasm | 2.7.1.1 | NGK1 [YLR446W] or HXK1 [YFR053C] or HXK2 [YGL253W] | -
glucose-6-phosphate isomerase | D-glucose 6-phosphate <=> D-fructose 6-phosphate | cytoplasm | 5.3.1.9 | PGI1 [YBR196C] | 8435847
hexokinase (D-glucose:ATP) | ATP + D-glucose => ADP + D-glucose 6-phosphate + H+ | cytoplasm | 2.7.1.1, 2.7.1.2 | NGK1 [YLR446W] or GLK1 [YCL040W] or HXK1 [YFR053C] or HXK2 [YGL253W] or EMI2 [YDR516C] | 6394965
hexokinase (D-mannose:ATP) | ATP + D-mannose => ADP + D-mannose 6-phosphate + H+ | cytoplasm | 2.7.1.1 | NGK1 [YLR446W] or HXK1 [YFR053C] or HXK2 [YGL253W] | -
pyruvate dehydrogenase | CoA + NAD + pyruvate => acetyl-CoA + CO2 + NADH | mitochondrion | 1.2.4.1, 1.8.1.4, 2.3.1.12 | PDB1 [YBR221C] and PDA1 [YER178W] and LPD1 [YFL018C] and PDX1 [YGR193C] and LAT1 [YNL071W] | 8433986
alpha-D-Glucose 6-phosphate ketol-isomerase | alpha-D-Glucose 6-phosphate <=> beta-D-Glucose 6-phosphate | cytoplasm | 5.1.3.15 | YMR099C | -
phosphofructokinase (s7p) | ATP + sedoheptulose 7-phosphate => ADP + H+ + sedoheptulose 1,7-bisphosphate | cytoplasm | 2.7.1.11 | PFK1 [YGR240C] and PFK2 [YMR205C] | -
sedoheptulose bisphosphatase | H2O + sedoheptulose 1,7-bisphosphate => phosphate + sedoheptulose 7-phosphate | cytoplasm | 3.1.3.37 | SHB17 [YKR043C] | 21663798, 22672422

Subsystem: Glycolysis / gluconeogenesis